A KEGG organism pathway
Organism: Chryseobacterium sp. T16E-39 (Prokaryotes > Bacteria > Bacteroidota > Chryseobacterium)
Projected from a reference pathway through KEGG orthologs, so not all of it need apply to this organism.

[Reaction sequence 1]
1. L-Valine <=> 3-Methyl-2-oxobutanoic acid. L-Valine + 2-Oxoglutarate <=> 3-Methyl-2-oxobutanoic acid + L-Glutamate (R01214, EC 2.6.1.42). Catalysed by branched-chain amino acid aminotransferase: CEY12_01995, CEY12_02465.
2. 3-Methyl-2-oxobutanoic acid => 2-Dehydropantoate. 5,10-Methylenetetrahydrofolate + 3-Methyl-2-oxobutanoic acid + H2O <=> Tetrahydrofolate + 2-Dehydropantoate (R01226, EC 2.1.2.11). Catalysed by 3-methyl-2-oxobutanoate hydroxymethyltransferase: panB (CEY12_13135).
3. 2-Dehydropantoate <=> (R)-Pantoate. (R)-Pantoate + NADP+ <=> 2-Dehydropantoate + NADPH + H+ (R02472, EC 1.1.1.169). Catalysed by 2-dehydropantoate 2-reductase: CEY12_05230.
4. New starting compound: L-Aspartate => beta-Alanine. L-Aspartate <=> beta-Alanine + CO2 (R00489, EC 4.1.1.11). Catalysed by aspartate 1-decarboxylase: CEY12_10135.
5. (R)-Pantoate + beta-Alanine => Pantothenate. ATP + (R)-Pantoate + beta-Alanine <=> AMP + Diphosphate + Pantothenate (R02473, EC 6.3.2.1). Catalysed by pantoate--beta-alanine ligase: CEY12_18740.

[Reaction sequence 2]
1. Pantothenate => D-4'-Phosphopantothenate. ATP + Pantothenate <=> ADP + D-4'-Phosphopantothenate (R03018, EC 2.7.1.33). Catalysed by type III pantothenate kinase: CEY12_15445.
2. D-4'-Phosphopantothenate => (R)-4'-Phosphopantothenoyl-L-cysteine. CTP + D-4'-Phosphopantothenate + L-Cysteine <=> CMP + Diphosphate + (R)-4'-Phosphopantothenoyl-L-cysteine (R04231, EC 6.3.2.5). Catalysed by phosphopantothenoylcysteine decarboxylase / phosphopantothenate---cysteine ligase: CEY12_13525.
3. (R)-4'-Phosphopantothenoyl-L-cysteine => Pantetheine 4'-phosphate. (R)-4'-Phosphopantothenoyl-L-cysteine <=> Pantetheine 4'-phosphate + CO2 (R03269, EC 4.1.1.36). Catalysed by phosphopantothenoylcysteine decarboxylase / phosphopantothenate---cysteine ligase: CEY12_13525.
4. Pantetheine 4'-phosphate <=> Dephospho-CoA. ATP + Pantetheine 4'-phosphate <=> Diphosphate + Dephospho-CoA (R03035, EC 2.7.7.3). Catalysed by pantetheine-phosphate adenylyltransferase: CEY12_17915.
5. Dephospho-CoA => CoA. ATP + Dephospho-CoA <=> ADP + CoA (R00130, EC 2.7.1.24). Catalysed by dephospho-CoA kinase: CEY12_11890.

[Further reactions]
3-Aminopropanal => beta-Alanine. 3-Aminopropanal + NAD+ + H2O <=> beta-Alanine + NADH + H+ (R00904, EC 1.2.1.3). Catalysed by aldehyde dehydrogenase (NAD+): CEY12_05095, CEY12_08195, CEY12_05780.
CoA + Apo-[acyl-carrier protein] => Acyl-carrier protein + Adenosine 3',5'-bisphosphate. CoA + Apo-[acyl-carrier protein] <=> Adenosine 3',5'-bisphosphate + Acyl-carrier protein (R01625, EC 2.7.8.-). Catalysed by 4'-phosphopantetheinyl transferase: CEY12_01655.
Acyl-carrier protein => Pantetheine 4'-phosphate + Apo-[acyl-carrier protein]. Acyl-carrier protein + H2O <=> Pantetheine 4'-phosphate + Apo-[acyl-carrier protein] (R01623, EC 3.1.4.14). Catalysed by acyl carrier protein phosphodiesterase: CEY12_11170.
Pyruvate => (S)-2-Acetolactate. (S)-2-Acetolactate + CO2 <=> 2 Pyruvate (R00226, EC 2.2.1.6). Catalysed by acetolactate synthase I/II/III large subunit: ilvB (CEY12_02475); acetolactate synthase I/III small subunit: CEY12_02480.
(S)-2-Acetolactate => (R)-2,3-Dihydroxy-3-methylbutanoate. (R)-2,3-Dihydroxy-3-methylbutanoate + NADP+ <=> (S)-2-Acetolactate + NADPH + H+ (R04439, EC 1.1.1.86). Catalysed by ketol-acid reductoisomerase: ilvC (CEY12_02485).
(R)-2,3-Dihydroxy-3-methylbutanoate => 3-Methyl-2-oxobutanoic acid. (R)-2,3-Dihydroxy-3-methylbutanoate <=> 3-Methyl-2-oxobutanoic acid + H2O (R04441, EC 4.2.1.9). Catalysed by dihydroxy-acid dehydratase: ilvD (CEY12_02470).
Pantetheine => Pantetheine 4'-phosphate. ATP + Pantetheine <=> ADP + Pantetheine 4'-phosphate (R02971, EC 2.7.1.33). Catalysed by type III pantothenate kinase: CEY12_15445.
N-((R)-Pantothenoyl)-L-cysteine => (R)-4'-Phosphopantothenoyl-L-cysteine. ATP + N-((R)-Pantothenoyl)-L-cysteine <=> ADP + (R)-4'-Phosphopantothenoyl-L-cysteine (R04391, EC 2.7.1.33). Catalysed by type III pantothenate kinase: CEY12_15445.

The pathway described above: Pantothenate and CoA biosynthesis - Chryseobacterium sp. T16E-39
KEGG pathway chry00770
Class: Metabolism > Metabolism of cofactors and vitamins

[Modules complete in this genome]
Valine/isoleucine biosynthesis, pyruvate => valine / 2-oxobutanoate => isoleucine (M00019)
Pantothenate biosynthesis, valine/L-aspartate => pantothenate (M00119)
Coenzyme A biosynthesis, pantothenate => CoA (M00120)
